One subsystem of bsubtilis-GEM (hollowjellyfish0405/GEM-Analysis-gapseq-AlphaGEM-Zebrafish), a genome-scale metabolic model of an organism or community that the file does not name: 28 reactions and 28 genes.
The model file names no subsystems; reactions are grouped by the subsystem or pathway that their identifiers have in BiGG, VMH, KEGG or MetaCyc, so a group may be only a fragment of its pathway.

- (S)-Dihydroorotate + Menaquinone 8 -> Orotate + Menaquinol 8 in the cytoplasm. dihydroorotic acid (menaquinone-8), encoded by P25996.
- Diphosphate + Orotidine 5'-phosphate <-> Orotate + 5-Phospho-alpha-D-ribose 1-diphosphate in the cytoplasm. orotate phosphoribosyltransferase (EC 2.4.2.10), encoded by P25972.
- H2O + 5-Phospho-alpha-D-ribose 1-diphosphate + L-Glutamine -> L-Glutamate + Diphosphate + 5-Phospho-beta-D-ribosylamine in the cytoplasm. glutamine phosphoribosyldiphosphate amidotransferase (EC 2.4.2.14), encoded by P00497.
- ATP + Glycine + 5-Phospho-beta-D-ribosylamine <-> N1-(5-Phospho-D-ribosyl)glycinamide + H+ + Phosphate + ADP in the cytoplasm. phosphoribosylglycinamide synthase, encoded by P12039.
- N1-(5-Phospho-D-ribosyl)glycinamide + Formate + ATP -> N2-Formyl-N1-(5-phospho-D-ribosyl)glycinamide + H+ + Phosphate + ADP in the cytoplasm. GAR transformylase-T (EC 2.1.2, 2.1.2.-), encoded by P39771.
- 10-Formyltetrahydrofolate + N1-(5-Phospho-D-ribosyl)glycinamide <-> N2-Formyl-N1-(5-phospho-D-ribosyl)glycinamide + H+ + 5,6,7,8-Tetrahydrofolate in the cytoplasm. phosphoribosylglycinamide formyltransferase, encoded by P12040.
- N2-Formyl-N1-(5-phospho-D-ribosyl)glycinamide + H2O + ATP + L-Glutamine -> 2-(Formamido)-N1-(5-phospho-D-ribosyl)acetamidine + H+ + L-Glutamate + Phosphate + ADP in the cytoplasm. phosphoribosylformylglycinamidine synthase (EC 6.3.5.3), encoded by P12042.
- 2-(Formamido)-N1-(5-phospho-D-ribosyl)acetamidine + ATP -> 5-amino-1-(5-phospho-D-ribosyl)imidazole + 2 H+ + Phosphate + ADP in the cytoplasm. phosphoribosylaminoimidazole synthase (EC 6.3.3.1), encoded by P12043.
- 5-amino-1-(5-phospho-D-ribosyl)imidazole + Bicarbonate + ATP -> H+ + Phosphate + ADP + 5-phosphoribosyl-5-carboxyaminoimidazole in the cytoplasm. phosphoribosylaminoimidazole carboxylase (EC 6.3.4.18), encoded by P39771 or P12045.
- 5-amino-1-(5-phospho-D-ribosyl)imidazole-4-carboxylate <-> 5-phosphoribosyl-5-carboxyaminoimidazole in the cytoplasm. phosphoribosylaminoimidazole carboxylase (mutase rxn) (EC 5.4.99.18), encoded by P12044.
- 10-Formyltetrahydrofolate + 5-Amino-1-(5-Phospho-D-ribosyl)imidazole-4-carboxamide <-> 5,6,7,8-Tetrahydrofolate + 5-Formamido-1-(5-phospho-D-ribosyl)imidazole-4-carboxamide in the cytoplasm. phosphoribosylaminoimidazolecarboxamide formyltransferase (EC 2.1.2.3), encoded by P12048.
- H2O + IMP <-> 5-Formamido-1-(5-phospho-D-ribosyl)imidazole-4-carboxamide in the cytoplasm. IMP cyclohydrolase (EC 2.1.2.3, 3.5.4.10), encoded by P12048.
- H2O + (S)-Dihydroorotate <-> H+ + N-Carbamoyl-L-aspartate in the cytoplasm. dihydroorotase (EC 3.5.2.3), encoded by O32137.
- H+ + Orotidine 5'-phosphate -> CO2 + UMP in the cytoplasm. orotidine-5'-phosphate decarboxylase (EC 4.1.1.23), encoded by P25971.
- (S)-Dihydroorotate + Ubiquinone-8 -> Orotate + Ubiquinol-8 in the cytoplasm. dihydoorotic acid dehydrogenase (quinone8), encoded by P25996.
- H2O + ATP + UTP + L-Glutamine -> 2 H+ + L-Glutamate + CTP + Phosphate + ADP in the cytoplasm. CTP synthase (glutamine) (EC 6.3.4.2), encoded by P13242.
- L-Aspartate + Carbamoyl phosphate -> H+ + N-Carbamoyl-L-aspartate + Phosphate in the cytoplasm. aspartate carbamoyltransferase (EC 2.1.3.2), encoded by P18186 or P05654.
- 5-amino-1-(5-phospho-D-ribosyl)imidazole-4-carboxylate + L-Aspartate + ATP -> H+ + Phosphate + ADP + (S)-2-[5-Amino-1-(5-phospho-D-ribosyl)imidazole-4-carboxamido]succinate in the cytoplasm. phosphoribosylaminoimidazolesuccinocarboxamide synthase, encoded by P12046.
- (S)-2-[5-Amino-1-(5-phospho-D-ribosyl)imidazole-4-carboxamido]succinate <-> Fumarate + 5-Amino-1-(5-Phospho-D-ribosyl)imidazole-4-carboxamide in the cytoplasm. adenylosuccinate lyase (EC 4.3.2.2), encoded by P12047.
- N6-(1,2-Dicarboxyethyl)-AMP <-> Fumarate + AMP in the cytoplasm. adenylsuccinate lyase (EC 4.3.2.2), encoded by P12047.
- Fumarate + (S)-Dihydroorotate -> Succinate + Orotate in the cytoplasm. Fumarate dependent DHORD (EC 1.3.98.1), no gene assigned.
- pseudouridine + ATP -> H+ + ADP + Pseudouridine 5'-phosphate in the cytoplasm. pseudouridine kinase, encoded by O31714 or P50845 or P36945 or P42414 or O34768.
- H2O + GMP-N-?-(N-?-acetyl lysine methyl ester) 5'-phosphoramidate -> GMP + N-?-acetyl lysine methyl ester in the cytoplasm. Purine Nucleoside Phorphoramidase, encoded by O07513.
- 2 H+ + NADPH + GMP -> Ammonium + IMP + NADP+ in the cytoplasm. GMP reductase (EC 1.7.1.7), encoded by O05269.
- H2O + NAD+ + IMP -> H+ + Xanthosine 5'-phosphate + NADH in the cytoplasm. IMP dehydrogenase (EC 1.1.1.205), encoded by P21879.
- H2O + ATP + Xanthosine 5'-phosphate + L-Glutamine -> 2 H+ + L-Glutamate + Diphosphate + AMP + GMP in the cytoplasm. GMP synthase (EC 6.3.5.2), encoded by P29727.
- Ammonium + ATP + Xanthosine 5'-phosphate -> 2 H+ + Diphosphate + AMP + GMP in the cytoplasm. GMP synthase (EC 6.3.5.2), encoded by P29727.
- L-Aspartate + GTP + IMP -> 2 H+ + Phosphate + N6-(1,2-Dicarboxyethyl)-AMP + GDP in the cytoplasm. adenylosuccinate synthase (EC 6.3.4.4), encoded by P29726.

Genes: P25996, P12048, P21879, O32137, P25971, P25972, P12044, P12047, P29727, P13242, P29726, P18186, P05654, P39771, P12045, P00497, O05269, P12040, P12039, P12042, P12046, P12043, O31714, P50845, P36945, P42414, O34768, O07513

Subsystem: Purine and Pyrimidine Biosynthesis